Wood-Ljungdahl Pathway in Eggerthella lenta DSM 2243
Subsystem of Eggerthella lenta DSM 2243 (maitevs/proyecto_redes), a genome-scale metabolic model of Eggerthella lenta DSM 2243. It holds 4 reactions.
The model file names no subsystems; reactions are grouped by the subsystem or pathway that their identifiers have in BiGG, VMH, KEGG or MetaCyc, so a group may be only a fragment of its pathway.

- CO2 + Reduced-Ferredoxin <=> Oxidized-Ferredoxin + Formate + H+ in the cytosol. Formate Dehydrogenase(Ferredoxin dependent), no gene assigned.
- Oxidized-Ferredoxin + 3 H+ + 5,10-Methylenetetrahydrofolate + 2 NADH <=> 5-Methyltetrahydrofolate + Reduced-Ferredoxin + 2 NAD+ in the cytosol. 5,10-methylenetetrahydrofolate reductase (Ferredoxin) Electron bifurcating, no gene assigned.
- Reduced-Ferredoxin + H+ + NADH <=> Oxidized-Ferredoxin + 2 Hydrogen + NAD+ in the cytosol. Ferredoxin NADH linked hydrogenase, no gene assigned.
- Reduced-Ferredoxin + H+ + NADPH <=> Oxidized-Ferredoxin + 2 Hydrogen + NADP+ in the cytosol. Ferredoxin NADPH linked hydrogenase, no gene assigned.